One subsystem of ArabidopsisCoreModel_any_kinetic (ankueken/network_reduction_by_balanced_complexes), a genome-scale metabolic model of Arabidopsis thaliana: 8 reactions and 10 genes.

- ATP + Adenosine => ADP + H+, proton + Adenosine 5-phosphate in the cytosol. ADN kinase (EC 2.7.1.20), encoded by ADK1 [AT3G09820] or ADK2 [AT5G03300].
- ADP + H+, proton + Adenosine 5-phosphate => ATP + Adenosine in the cytosol. ADN kinase (EC 2.7.1.20), encoded by ADK1 [AT3G09820] or ADK2 [AT5G03300].
- H2O, water + Adenosine => H+, proton + Ribose + Adenine in the cytosol. ADN nucleosidase (EC 3.2.2.7), encoded by URH1 [AT2G36310].
- Adenine + 5-Phosphoribosyl 1-pyrophosphate => Diphosphate, Pyrophosphate + Adenosine 5-phosphate in the cytosol. AD PRPP-transferase (EC 2.4.2.7), encoded by 2* (APT4 [AT4G12440] or APT5 [AT5G11160] or APT3 [AT4G22570] or APT1 [AT1G27450] or APT2 [AT1G80050]).
- Diphosphate, Pyrophosphate + Adenosine 5-phosphate => Adenine + 5-Phosphoribosyl 1-pyrophosphate in the cytosol. AD PRPP-transferase (EC 2.4.2.7), encoded by 2* (APT4 [AT4G12440] or APT5 [AT5G11160] or APT3 [AT4G22570] or APT1 [AT1G27450] or APT2 [AT1G80050]).
- H+, proton + Ribose + Adenine => H2O, water + Adenosine in the cytosol. ADN nucleosidase (EC 3.2.2.7), encoded by URH1 [AT2G36310].
- ATP + Ribose => H+, proton + ADP + Ribose 5-phosphate in the chloroplast. Ribokinase (EC 2.7.1.15), encoded by AT1G17160.
- H+, proton + ADP + Ribose 5-phosphate => ATP + Ribose in the chloroplast. Ribokinase (EC 2.7.1.15), encoded by AT1G17160.

Subsystem: ADN salvage